Propanoate metabolism in Ruminococcus obeum A2-162
Subsystem of AGORA 1.03 Ruminococcus obeum A2-162, a genome-scale metabolic model of Ruminococcus obeum A2-162. It holds 4 reactions and 4 genes.

1. S Propane 1 2 diol dehydratase (12PPDSDH)
   (S)-propane-1,2-diol → H2O + Propanal  (cytosol)

2. 2-Oxobutanoate formate lyase (OBTFL), EC 2.3.1, 2.3.1.54
   2-Oxobutanoate + CoA → Formate + Propanoyl-CoA  (cytosol)
   Genes: 657314.3.peg.1679 or 657314.3.peg.3533

3. Phosphate acetyltransferase (PTA2), EC 2.3.1.222, 2.3.1.8
   phosphate + Propanoyl-CoA → CoA + Propanoyl phosphate  (cytosol)
   Genes: 657314.3.peg.2331

4. Propionate kinase (PPAKr), EC 2.7.2.15
   ADP + Propanoyl phosphate ⇌ ATP + propionate  (cytosol)
   Genes: 657314.3.peg.2332